One subsystem of 1496.2550.PATRIC.KEGGprot.bhi (csbl/cdifficile_diet_interactions), a genome-scale metabolic model of an organism or community that the file does not name: 17 reactions and 24 genes.
The model file names no subsystems; reactions are grouped by the subsystem or pathway that their identifiers have in BiGG, VMH, KEGG or MetaCyc, so a group may be only a fragment of its pathway.
Gene identifiers with a prefix, such as cdf:CD630_22400, appear to be sequence matches in KEGG and can belong to other species.

reaction | equation | compartment | EC | gene rule | PMID
N-Acetylneuraminate pyruvate-lyase (N-acetyl-D-mannosamine-forming) | 5-acetamido-3,5-dideoxy-D-glycero-beta-D-galacto-non-2-ulopyranosonate <=> Pyruvate + N-Acetyl-D-mannosamine | cytosol | 4.1.3.3 | cdf:CD630_22400 | -
chitobiose N-acetylglucosaminohydrolase | Chitobiose + H2O <=> 2 N-Acetyl-beta-D-glucosamine | cytosol | 3.2.1.52 | abra:BN85314460 | -
Protein-N(pai)-phosphohistidine:sugar N(pai)-phosphotransferase | N-Acetyl-beta-D-glucosamine + Protein N-pros-phosphohistidine <=> N-Acetyl-D-glucosamine 6-phosphate + Protein histidine | cytosol | 2.7.1.69 | cdc:CD196_2881 | -
N-Acetyl-D-glucosamine 6-phosphate 2-epimerase | N-Acetyl-D-glucosamine 6-phosphate <=> N-Acetylmannosamine 6-phosphate | cytosol | 5.1.3.9 | cdf:CD630_22410 or noe:CLI64_15455 or len:LEP3755_23670 | -
N-Acetyl-D-glucosamine-6-phosphate amidohydrolase | H2O + N-Acetyl-D-glucosamine 6-phosphate <=> Acetate + D-Glucosamine phosphate | cytosol | 3.5.1.25 | cdc:CD196_0886 or cdc:CD196_3229 or tto:Thethe_02000 or mrub:DEO27_009135 | -
Atp:D-Glucosamine 6-Phosphotransferase | GLUM + ATP <=> ADP + H+ + D-Glucosamine phosphate | cytosol | 2.7.1.1, 2.7.1.8 | palb:EJC50_28960 or soh:D1869_12900 | -
Phosphoglucosamine Mutase | D-Glucosamine phosphate <=> D-Glucosamine1-phosphate | cytosol | 5.4.2.10 | cdc:CD196_0131 | -
Glucosamine-1-Phosphate N-Acetyltransferase | Acetyl-CoA + D-Glucosamine1-phosphate => CoA + H+ + N-Acetyl-D-glucosamine1-phosphate | cytosol | 2.3.1.157 | cdc:CD196_3306 | -
Udp-N-Acetylglucosamine Diphosphorylase | N-Acetyl-D-glucosamine1-phosphate + UTP <=> PPi + UDP-N-acetylglucosamine | cytosol | 2.7.7.23 | cdc:CD196_3306 | -
UDP-N-acetyl-D-glucosamine 2-epimerase | UDP-N-acetylglucosamine <=> UDP-N-acetyl-D-mannosamine | cytosol | 5.1.3.14 | cdc:CD196_0909 | -
Phosphoenolpyruvate:Udp-N-Acetyl-D-Glucosamine 1-Carboxyvinyl-Transferase | UDP-N-acetylglucosamine + Phosphoenolpyruvate => UDP-N-acetylglucosamine enolpyruvate + Phosphate | cytosol | 2.5.1.7 | pdc:CDIF630_00239 | -
UDP-N-acetylmuramate:NADP+ oxidoreductase | UDP-MurNAc + NADP <=> UDP-N-acetylglucosamine enolpyruvate + NADPH + H+ | cytosol | 1.1.1.158, 1.3.1.98 | cdf:CD630_34020 | -
UDP-N-acetylmuramate:NADP+ oxidoreductase | UDP-MurNAc + NAD <=> NADH + H+ + UDP-N-acetylglucosamine enolpyruvate | cytosol | 1.1.1.158, 1.3.1.98 | cdf:CD630_34020 | -
Udp-N-Acetylglucosamine Hydro-Lyase (Inverting; Udp-2-Acetamido-2,6-Dideoxy-Beta-L-Arabino-Hexos-4-Ulose-Forming) | UDP-N-acetylglucosamine => UDP-2-acetamido-2,6-dideoxy-beta-L-arabino-4-hexulose + H2O | cytosol | 4.2.1.115 | gah:GAH_01467 | -
D-Glucosamine-6-Phosphate Aminohydrolase (Ketol Isomerizing) | H2O + D-Glucosamine phosphate <=> NH3 + 6-O-phosphonato-beta-D-fructofuranose | cytosol | 3.5.99.6 | cdc:CD196_0887 | -
N-Acetylmuramate 6-Phosphate Hydro-Lyase (N-Acetyl-D-Glucosamine 6-Phosphate Forming) | 2-acetamido-3-O-[(1R)-1-carboxylatoethyl]-2-deoxy-6-O-phosphonato-beta-D-glucopyranose + H2O <=> D-Lactate + N-Acetyl-D-glucosamine 6-phosphate | cytosol | 4.2.1.126 | cdc:CD196_2834 | -
Protein-N(pai)-phosphohistidine:sugar N(pai)-phosphotransferase | N-Acetylmuramate + Protein N-pros-phosphohistidine <=> 2-acetamido-3-O-[(1R)-1-carboxylatoethyl]-2-deoxy-6-O-phosphonato-beta-D-glucopyranose + Protein histidine | cytosol | 2.7.1.69 | cdc:CD196_2357 or cdc:CD196_2894 or cdc:CD196_2845 or cdc:CD196_2815 | -

Genes: cdc:CD196_2881, cdf:CD630_22400, abra:BN85314460, cdf:CD630_22410, noe:CLI64_15455, len:LEP3755_23670, cdc:CD196_2357, cdc:CD196_2894, cdc:CD196_2845, cdc:CD196_2815, cdf:CD630_34020, cdc:CD196_0886, cdc:CD196_3229, tto:Thethe_02000, mrub:DEO27_009135, palb:EJC50_28960, soh:D1869_12900, cdc:CD196_0131, cdc:CD196_2834, cdc:CD196_0909, pdc:CDIF630_00239, cdc:CD196_3306, gah:GAH_01467, cdc:CD196_0887

Subsystem: Amino sugar and nucleotide sugar metabolism